Valine, leucine and isoleucine degradation in Campylobacter fetus subsp. fetus (strain 82-40)
Subsystem of Path2Models BMID000000141385, a genome-scale metabolic model of Campylobacter fetus subsp. fetus (strain 82-40). It holds 7 reactions and 5 genes.
The model assigns no subsystems; reactions are grouped by the KEGG pathway of their KEGG reaction, so a group may be only a fragment of its pathway. Arrows are two-way because the pipeline did not curate directions.

reaction | equation | compartment | EC | gene rule | PMID
MNXR5949_i: L-Isoleucine:oxygen oxidoreductase (deaminating) | H2O + L-isoleucine zwitterion + dioxygen <=> NH4(+) + hydrogen peroxide + (S)-3-methyl-2-oxovalerate | intracellular | 1.4.3.2 | CFF8240_0304 | -
MNXR31743_i: L-Isoleucine:2-oxoglutarate aminotransferase | 2-oxoglutarate + L-isoleucine zwitterion <=> (S)-3-methyl-2-oxovalerate + L-glutamate | intracellular | 2.6.1.42, 2.6.1.67 | CFF8240_0304 | -
MNXR32586_i: L-Valine:2-oxoglutarate aminotransferase | 3-methyl-2-oxobutanoate + L-glutamate <=> L-valine zwitterion + 2-oxoglutarate | intracellular | 2.6.1.42, 2.6.1.6 | CFF8240_0304 | -
MNXR31792_i: L-Leucine:2-oxoglutarate aminotransferase | 4-methyl-2-oxopentanoate + L-glutamate <=> L-leucine zwitterion + 2-oxoglutarate | intracellular | 2.6.1.42, 2.6.1.6, 2.6.1.67 | CFF8240_0304 | -
MNXR5732_i: L-leucine:NAD+ oxidoreductase (deaminating) | H(+) + NADH(2-) + NH4(+) + 4-methyl-2-oxopentanoate <=> L-leucine zwitterion + H2O + NAD(+) | intracellular | 1.4.1.9 | CFF8240_0304 | -
MNXR14818_i: L-Valine:NAD+ oxidoreductase(deaminating) | H(+) + NADH(2-) + NH4(+) + 3-methyl-2-oxobutanoate <=> L-valine zwitterion + H2O + NAD(+) | intracellular | 1.4.1.23, 1.4.1.9 | CFF8240_0304 | -
MNXR60456_i: enzyme N6-(dihydrolipoyl)lysine:NAD+ oxidoreductase | H(+) + NADH(2-) + Enzyme N6-(lipoyl)lysine <=> dihydrolipoylprotein + NAD(+) | intracellular | 1.8.1.4 | CFF8240_0906 or CFF8240_0907 or CFF8240_0908 or CFF8240_0909 | -